# Carbon metabolism - Sinomonas puerhi
KEGG pathway spue01200
Organism: Sinomonas puerhi (Prokaryotes > Bacteria > Actinomycetota > Sinomonas)
Projected from a reference pathway through KEGG orthologs, so not all of it need apply to this organism.
Class: Pathway map

[Pentose phosphate pathway (Pentose phosphate cycle) (module M00004, complete in this genome)]
(1) beta-D-Glucose 6-phosphate => D-Glucono-1,5-lactone 6-phosphate. beta-D-Glucose 6-phosphate + NADP+ <=> D-Glucono-1,5-lactone 6-phosphate + NADPH + H+ (R02736, EC 1.1.1.363, 1.1.1.49). Catalysed by glucose-6-phosphate 1-dehydrogenase: zwf (AB5L97_09135), AB5L97_11040. Alternatively: beta-D-Glucose 6-phosphate + NAD+ <=> D-Glucono-1,5-lactone 6-phosphate + NADH + H+ (R10907, EC 1.1.1.363). Catalysed by glucose-6-phosphate 1-dehydrogenase: zwf, AB5L97_11040.
(2) D-Glucono-1,5-lactone 6-phosphate => 6-Phospho-D-gluconate. D-Glucono-1,5-lactone 6-phosphate + H2O <=> 6-Phospho-D-gluconate (R02035, EC 3.1.1.31). Catalysed by 6-phosphogluconolactonase: pgl (AB5L97_09125); 6-phosphogluconolactonase: AB5L97_14915.
(3) 6-Phospho-D-gluconate => D-Ribulose 5-phosphate. 6-Phospho-D-gluconate + NADP+ <=> D-Ribulose 5-phosphate + CO2 + NADPH + H+ (R01528, EC 1.1.1.44). Catalysed by 6-phosphogluconate dehydrogenase: gnd (AB5L97_00015), gndA (AB5L97_10805). Alternatively: 6-Phospho-D-gluconate + NAD+ <=> D-Ribulose 5-phosphate + CO2 + NADH + H+ (R10221, EC 1.1.1.343). Catalysed by 6-phosphogluconate dehydrogenase: gnd, gndA.
(4) D-Ribulose 5-phosphate <=> D-Xylulose 5-phosphate (R01529, EC 5.1.3.1). Catalysed by ribulose-phosphate 3-epimerase: rpe (AB5L97_08825).
(5) From the product of step 3: D-Ribulose 5-phosphate <=> D-Ribose 5-phosphate. D-Ribose 5-phosphate <=> D-Ribulose 5-phosphate (R01056, EC 5.3.1.6). Catalysed by ribose 5-phosphate isomerase B: AB5L97_10660, AB5L97_16200, AB5L97_16505.
(6) D-Ribose 5-phosphate + D-Xylulose 5-phosphate <=> Sedoheptulose 7-phosphate + D-Glyceraldehyde 3-phosphate. Sedoheptulose 7-phosphate + D-Glyceraldehyde 3-phosphate <=> D-Ribose 5-phosphate + D-Xylulose 5-phosphate (R01641, EC 2.2.1.1). Catalysed by transketolase: tkt (AB5L97_09150), AB5L97_16460, AB5L97_16465.
(7) Sedoheptulose 7-phosphate + D-Glyceraldehyde 3-phosphate <=> D-Erythrose 4-phosphate + D-Fructose 6-phosphate (R08575, EC 2.2.1.2). Catalysed by transaldolase: tal (AB5L97_09145).
(8) D-Erythrose 4-phosphate + D-Xylulose 5-phosphate <=> D-Fructose 6-phosphate + D-Glyceraldehyde 3-phosphate. D-Fructose 6-phosphate + D-Glyceraldehyde 3-phosphate <=> D-Erythrose 4-phosphate + D-Xylulose 5-phosphate (R01067, EC 2.2.1.1). Catalysed by transketolase: tkt, AB5L97_16460, AB5L97_16465.
(9) D-Fructose 6-phosphate <=> alpha-D-Glucose 6-phosphate. alpha-D-Glucose 6-phosphate <=> D-Fructose 6-phosphate (R13199, EC 5.3.1.9). Catalysed by glucose-6-phosphate isomerase: AB5L97_09140.
(10) alpha-D-Glucose 6-phosphate <=> beta-D-Glucose 6-phosphate (R02739, EC 5.3.1.9). Catalysed by glucose-6-phosphate isomerase: AB5L97_09140.

[Glycolysis (Embden-Meyerhof pathway), glucose => pyruvate (module M00001, complete in this genome)]
(1) alpha-D-Glucose => alpha-D-Glucose 6-phosphate. ATP + alpha-D-Glucose <=> ADP + alpha-D-Glucose 6-phosphate (R01786, EC 2.7.1.2). Catalysed by glucokinase: AB5L97_03370, AB5L97_08150. Alternatively: Polyphosphate + alpha-D-Glucose <=> Polyphosphate + alpha-D-Glucose 6-phosphate (R02189, EC 2.7.1.63). Catalysed by polyphosphate glucokinase: ppgK (AB5L97_08340).
(2) alpha-D-Glucose 6-phosphate <=> D-Fructose 6-phosphate. Reaction R13199 (AB5L97_09140), as in step 9 of module M00004.
(3) D-Fructose 6-phosphate => D-Fructose 1,6-bisphosphate. ATP + D-Fructose 6-phosphate <=> ADP + D-Fructose 1,6-bisphosphate (R00756, EC 2.7.1.11). Catalysed by ATP-dependent phosphofructokinase / diphosphate-dependent phosphofructokinase: AB5L97_14035.
(4) D-Fructose 1,6-bisphosphate <=> Glycerone phosphate + D-Glyceraldehyde 3-phosphate (R01068, EC 4.1.2.13). Catalysed by fructose-bisphosphate aldolase, class II: fbaA (AB5L97_02190).
(5) Glycerone phosphate <=> D-Glyceraldehyde 3-phosphate. D-Glyceraldehyde 3-phosphate <=> Glycerone phosphate (R01015, EC 5.3.1.1). Catalysed by triosephosphate isomerase (TIM): tpiA (AB5L97_09115), AB5L97_16195.
(6) D-Glyceraldehyde 3-phosphate <=> 3-Phospho-D-glyceroyl phosphate. D-Glyceraldehyde 3-phosphate + Orthophosphate + NAD+ <=> 3-Phospho-D-glyceroyl phosphate + NADH + H+ (R01061, EC 1.2.1.12). Catalysed by glyceraldehyde 3-phosphate dehydrogenase (phosphorylating): gap (AB5L97_09105), AB5L97_10760.
(7) 3-Phospho-D-glyceroyl phosphate <=> 3-Phospho-D-glycerate. ATP + 3-Phospho-D-glycerate <=> ADP + 3-Phospho-D-glyceroyl phosphate (R01512, EC 2.7.2.3). Catalysed by phosphoglycerate kinase: pgk (AB5L97_09110).
(8) 3-Phospho-D-glycerate <=> 2-Phospho-D-glycerate. 2-Phospho-D-glycerate <=> 3-Phospho-D-glycerate (R01518, EC 5.4.2.11). Catalysed by 2,3-bisphosphoglycerate-dependent phosphoglycerate mutase: AB5L97_03715.
(9) 2-Phospho-D-glycerate <=> Phosphoenolpyruvate. 2-Phospho-D-glycerate <=> Phosphoenolpyruvate + H2O (R00658, EC 4.2.1.11). Catalysed by enolase 1/2/3: eno (AB5L97_06145).
(10) Phosphoenolpyruvate => Pyruvate. ATP + Pyruvate <=> ADP + Phosphoenolpyruvate (R00200, EC 2.7.1.40). Catalysed by pyruvate kinase: AB5L97_07840, pyk (AB5L97_08935).

[Citrate cycle (TCA cycle, Krebs cycle) (module M00009, complete in this genome)]
(1) Acetyl-CoA + Oxaloacetate <=> Citrate. Citrate + CoA <=> Acetyl-CoA + H2O + Oxaloacetate (R00351, EC 2.3.3.1, 2.3.3.5). Catalysed by citrate synthase: AB5L97_12770; 2-methylcitrate synthase: AB5L97_07915.
(2) Citrate => Isocitrate. Citrate <=> cis-Aconitate + H2O (R01325, EC 4.2.1.3). Catalysed by aconitate hydratase A / 2-methylisocitrate dehydratase: AB5L97_08625. Then: Isocitrate <=> cis-Aconitate + H2O (R01900, EC 4.2.1.3). Catalysed by aconitate hydratase A / 2-methylisocitrate dehydratase: AB5L97_08625. Alternatively: Citrate <=> Isocitrate (R01324, EC 4.2.1.3). Catalysed by aconitate hydratase A / 2-methylisocitrate dehydratase: AB5L97_08625.
(3) Isocitrate => 2-Oxoglutarate. Isocitrate + NADP+ <=> Oxalosuccinate + NADPH + H+ (R01899, EC 1.1.1.42). Catalysed by isocitrate dehydrogenase: AB5L97_05910. Then: Oxalosuccinate <=> 2-Oxoglutarate + CO2 (R00268, EC 1.1.1.42). Catalysed by isocitrate dehydrogenase: AB5L97_05910. Alternatively: Isocitrate + NADP+ <=> 2-Oxoglutarate + CO2 + NADPH + H+ (R00267, EC 1.1.1.42). Catalysed by isocitrate dehydrogenase: AB5L97_05910.
(4) 2-Oxoglutarate + Enzyme N6-(lipoyl)lysine => [Dihydrolipoyllysine-residue succinyltransferase] S-succinyldihydrolipoyllysine. 2-Oxoglutarate + Thiamin diphosphate <=> 3-Carboxy-1-hydroxypropyl-ThPP + CO2 (R00621, EC 1.2.4.2). Catalysed by multifunctional 2-oxoglutarate metabolism enzyme: AB5L97_11930. Then: 3-Carboxy-1-hydroxypropyl-ThPP + Enzyme N6-(lipoyl)lysine <=> [Dihydrolipoyllysine-residue succinyltransferase] S-succinyldihydrolipoyllysine + Thiamin diphosphate (R03316, EC 1.2.4.2). Catalysed by multifunctional 2-oxoglutarate metabolism enzyme: AB5L97_11930. Alternatively: 2-Oxoglutarate + Enzyme N6-(lipoyl)lysine <=> [Dihydrolipoyllysine-residue succinyltransferase] S-succinyldihydrolipoyllysine + CO2 (R01700, EC 1.2.4.2). Catalysed by multifunctional 2-oxoglutarate metabolism enzyme: AB5L97_11930.
(5) [Dihydrolipoyllysine-residue succinyltransferase] S-succinyldihydrolipoyllysine => Succinyl-CoA + Enzyme N6-(dihydrolipoyl)lysine. Succinyl-CoA + Enzyme N6-(dihydrolipoyl)lysine <=> CoA + [Dihydrolipoyllysine-residue succinyltransferase] S-succinyldihydrolipoyllysine (R02570, EC 2.3.1.61). Catalysed by multifunctional 2-oxoglutarate metabolism enzyme: AB5L97_11930.
(6) Enzyme N6-(dihydrolipoyl)lysine => Enzyme N6-(lipoyl)lysine. Enzyme N6-(dihydrolipoyl)lysine + NAD+ <=> Enzyme N6-(lipoyl)lysine + NADH + H+ (R07618, EC 1.8.1.4). Catalysed by dihydrolipoyl dehydrogenase: lpdA (AB5L97_08425).
(7) Succinyl-CoA <=> Succinate. ATP + Succinate + CoA <=> ADP + Orthophosphate + Succinyl-CoA (R00405, EC 6.2.1.5). Catalysed by succinyl-CoA synthetase alpha subunit: sucD (AB5L97_04600); succinyl-CoA synthetase beta subunit: sucC (AB5L97_04595). Alternatively: Succinyl-CoA + Acetate <=> Acetyl-CoA + Succinate (R10343, EC 2.8.3.18). Catalysed by succinyl-CoA:acetate CoA-transferase: AB5L97_08095.
(8) Succinate <=> Fumarate. Quinone + Succinate <=> Hydroquinone + Fumarate (R02164, EC 1.3.5.1). Catalysed by succinate dehydrogenase flavoprotein subunit: sdhA (AB5L97_06075); succinate dehydrogenase iron-sulfur subunit: AB5L97_06070; succinate dehydrogenase cytochrome b subunit: sdhC (AB5L97_06085); succinate dehydrogenase membrane anchor subunit: AB5L97_06080.
(9) Fumarate <=> (S)-Malate. (S)-Malate <=> Fumarate + H2O (R01082, EC 4.2.1.2). Catalysed by fumarate hydratase, class II: AB5L97_06305.
(10) (S)-Malate => Oxaloacetate. (S)-Malate + NAD+ <=> Oxaloacetate + NADH + H+ (R00342, EC 1.1.1.37). Catalysed by malate dehydrogenase: AB5L97_13100. Alternatively: (S)-Malate + Quinone <=> Oxaloacetate + Hydroquinone (R00361, EC 1.1.5.4). Catalysed by malate dehydrogenase (quinone): AB5L97_11340.

[Methylcitrate cycle (module M00982, complete in this genome)]
(1) Oxaloacetate + Propanoyl-CoA <=> 2-Methylcitrate. 2-Methylcitrate + CoA <=> Propanoyl-CoA + Oxaloacetate + H2O (R00931, EC 2.3.3.5). Catalysed by 2-methylcitrate synthase: AB5L97_07915.
(2) 2-Methylcitrate => 2-Methyl-trans-aconitate. Reaction R11263. No gene is listed for this step.
(3) 2-Methyl-trans-aconitate => (Z)-But-2-ene-1,2,3-tricarboxylate. Reaction R11264. No gene is listed for this step.
- Alternative to steps 2-3: 2-Methylcitrate => (Z)-But-2-ene-1,2,3-tricarboxylate. 2-Methylcitrate <=> (Z)-But-2-ene-1,2,3-tricarboxylate + H2O (R04424, EC 4.2.1.79). Catalysed by 2-methylcitrate dehydratase: AB5L97_07925.
(4) (Z)-But-2-ene-1,2,3-tricarboxylate <=> (2S,3R)-3-Hydroxybutane-1,2,3-tricarboxylate. (2S,3R)-3-Hydroxybutane-1,2,3-tricarboxylate <=> (Z)-But-2-ene-1,2,3-tricarboxylate + H2O (R04425, EC 4.2.1.99). Catalysed by aconitate hydratase A / 2-methylisocitrate dehydratase: AB5L97_08625.
(5) (2S,3R)-3-Hydroxybutane-1,2,3-tricarboxylate <=> Succinate. (2S,3R)-3-Hydroxybutane-1,2,3-tricarboxylate <=> Pyruvate + Succinate (R00409, EC 4.1.3.30). Catalysed by isocitrate/methylisocitrate lyase: aceA (AB5L97_02795); methylisocitrate lyase: prpB (AB5L97_04025), prpB (AB5L97_07920).
(6) Succinate <=> Fumarate. Reaction R02164 (sdhA, AB5L97_06070, sdhC, AB5L97_06080), as in step 8 of module M00009.
(7) Fumarate <=> (S)-Malate. Reaction R01082 (AB5L97_06305), as in step 9 of module M00009.
(8) (S)-Malate => Oxaloacetate. Reaction R00342 (AB5L97_13100), as in step 10 of module M00009. Alternatively: Reaction R00361 (AB5L97_11340), as in step 10 of module M00009.

[Formaldehyde assimilation, ribulose monophosphate pathway (module M00345, complete in this genome)]
(1) D-Ribulose 5-phosphate + Formaldehyde <=> D-arabino-Hex-3-ulose 6-phosphate (R05338, EC 4.1.2.43). Catalysed by 3-hexulose-6-phosphate synthase: hxlA (AB5L97_04745).
(2) D-arabino-Hex-3-ulose 6-phosphate <=> D-Fructose 6-phosphate (R05339, EC 5.3.1.27). Catalysed by 6-phospho-3-hexuloisomerase: hxlB (AB5L97_04740).
(3) D-Fructose 6-phosphate => D-Fructose 1,6-bisphosphate. Reaction R00756 (AB5L97_14035), as in step 3 of module M00001.
(4) D-Fructose 1,6-bisphosphate <=> D-Glyceraldehyde 3-phosphate. Reaction R01068 (fbaA), as in step 4 of module M00001.

[Glyoxylate cycle (module M00012, complete in this genome)]
(1) Acetyl-CoA + Oxaloacetate <=> Citrate. Reaction R00351 (AB5L97_12770, AB5L97_07915), as in step 1 of module M00009.
(2) Citrate => cis-Aconitate. Reaction R01325 (AB5L97_08625), as in step 2 of module M00009.
(3) cis-Aconitate => Isocitrate. Reaction R01900 (AB5L97_08625), as in step 2 of module M00009.
(4) Isocitrate => Glyoxylate. Isocitrate <=> Succinate + Glyoxylate (R00479, EC 4.1.3.1). Catalysed by isocitrate/methylisocitrate lyase: aceA.
(5) Acetyl-CoA + Glyoxylate <=> (S)-Malate. (S)-Malate + CoA <=> Acetyl-CoA + H2O + Glyoxylate (R00472, EC 2.3.3.9). Catalysed by malate synthase: AB5L97_19180.
(6) (S)-Malate <=> Oxaloacetate. Reaction R00342 (AB5L97_13100), as in step 10 of module M00009.

[Glycine cleavage system (module M00621, complete in this genome)]
(1) Glycine + Lipoylprotein <=> [Protein]-S8-aminomethyldihydrolipoyllysine + CO2 (R03425, EC 1.4.4.2). Catalysed by glycine cleavage system P protein (glycine dehydrogenase): gcvP (AB5L97_04315).
(2) [Protein]-S8-aminomethyldihydrolipoyllysine + Tetrahydrofolate <=> Dihydrolipoylprotein + 5,10-Methylenetetrahydrofolate + Ammonia (R04125, EC 2.1.2.10). Catalysed by glycine cleavage system T protein (aminomethyltransferase): gcvT (AB5L97_04320).
(3) Dihydrolipoylprotein => Lipoylprotein. Dihydrolipoylprotein + NAD+ <=> Lipoylprotein + NADH + H+ (R03815, EC 1.8.1.4). Catalysed by dihydrolipoyl dehydrogenase: lpdA.
(4) From the substrate of step 2: Glycine + Tetrahydrofolate => Ammonia + 5,10-Methylenetetrahydrofolate. Glycine + Tetrahydrofolate + NAD+ <=> 5,10-Methylenetetrahydrofolate + Ammonia + CO2 + NADH + H+ (R01221, EC 1.4.1.27). Catalysed by glycine cleavage system P protein (glycine dehydrogenase): gcvP; dihydrolipoyl dehydrogenase: lpdA; glycine cleavage system T protein (aminomethyltransferase): gcvT; glycine cleavage system H protein: gcvH (AB5L97_04325), gcvH (AB5L97_08105).

[Serine biosynthesis, glycerate-3P => serine (module M00020, complete in this genome)]
(1) 3-Phospho-D-glycerate => 3-Phosphonooxypyruvate. 3-Phospho-D-glycerate + NAD+ <=> 3-Phosphonooxypyruvate + NADH + H+ (R01513, EC 1.1.1.95). Catalysed by D-3-phosphoglycerate dehydrogenase / 2-oxoglutarate reductase: serA (AB5L97_11280).
(2) 3-Phosphonooxypyruvate => O-Phospho-L-serine. O-Phospho-L-serine + 2-Oxoglutarate <=> 3-Phosphonooxypyruvate + L-Glutamate (R04173, EC 2.6.1.52). Catalysed by phosphoserine aminotransferase: serC (AB5L97_04455).
(3) O-Phospho-L-serine => L-Serine. O-Phospho-L-serine + H2O <=> L-Serine + Orthophosphate (R00582, EC 3.1.3.3). Catalysed by phosphoserine phosphatase: serB (AB5L97_09280).

[Cysteine biosynthesis, serine => cysteine (module M00021, complete in this genome)]
(1) L-Serine => O-Acetyl-L-serine. L-Serine + Acetyl-CoA <=> O-Acetyl-L-serine + CoA (R00586, EC 2.3.1.30). Catalysed by serine O-acetyltransferase: epsC (AB5L97_10795).
(2) O-Acetyl-L-serine + Hydrogen sulfide => L-Cysteine. O-Acetyl-L-serine + Hydrogen sulfide <=> L-Cysteine + Acetate (R00897, EC 2.5.1.47). Catalysed by cysteine synthase: AB5L97_11890.

[Phosphate acetyltransferase-acetate kinase pathway, acetyl-CoA => acetate (module M00579, complete in this genome)]
(1) Acetyl-CoA <=> Acetyl phosphate. Acetyl-CoA + Orthophosphate <=> CoA + Acetyl phosphate (R00230, EC 2.3.1.8). Catalysed by phosphate acetyltransferase: pta (AB5L97_14855).
(2) Acetyl phosphate <=> Acetate. ATP + Acetate <=> ADP + Acetyl phosphate (R00315, EC 2.7.2.1). Catalysed by acetate kinase: AB5L97_14850.

[Reductive pentose phosphate cycle (Calvin cycle) (module M00165, partly present)]
(1) CO2 + D-Ribulose 1,5-bisphosphate => 3-Phospho-D-glycerate. Reaction R00024. No gene is listed for this step.
(2) 3-Phospho-D-glycerate <=> 3-Phospho-D-glyceroyl phosphate. Reaction R01512 (pgk), as in step 7 of module M00001.
(3) 3-Phospho-D-glyceroyl phosphate <=> D-Glyceraldehyde 3-phosphate. Reaction R01061 (gap, AB5L97_10760), as in step 6 of module M00001.
(4) D-Glyceraldehyde 3-phosphate <=> Glycerone phosphate. Reaction R01015 (tpiA, AB5L97_16195), as in step 5 of module M00001.
(5) D-Glyceraldehyde 3-phosphate + Glycerone phosphate <=> D-Fructose 1,6-bisphosphate. Reaction R01068 (fbaA), as in step 4 of module M00001.
(6) D-Fructose 1,6-bisphosphate => D-Fructose 6-phosphate. D-Fructose 1,6-bisphosphate + H2O <=> D-Fructose 6-phosphate + Orthophosphate (R00762, EC 3.1.3.11). Catalysed by fructose-1,6-bisphosphatase II: glpX (AB5L97_06320).
(7) D-Fructose 6-phosphate + D-Glyceraldehyde 3-phosphate <=> D-Erythrose 4-phosphate + D-Xylulose 5-phosphate. Reaction R01067 (tkt, AB5L97_16460, AB5L97_16465), as in step 8 of module M00004.
(8) D-Erythrose 4-phosphate + Glycerone phosphate => Sedoheptulose 1,7-bisphosphate. Sedoheptulose 1,7-bisphosphate <=> Glycerone phosphate + D-Erythrose 4-phosphate (R01829, EC 4.1.2.13). Catalysed by fructose-bisphosphate aldolase, class II: fbaA.
(9) From the product of step 7: D-Erythrose 4-phosphate + D-Fructose 6-phosphate <=> Sedoheptulose 7-phosphate + D-Glyceraldehyde 3-phosphate. Reaction R08575 (tal), as in step 7 of module M00004.
(10) From the product of step 8: Sedoheptulose 1,7-bisphosphate => Sedoheptulose 7-phosphate. Reaction R01845. No gene is listed for this step.
(11) Sedoheptulose 7-phosphate + D-Glyceraldehyde 3-phosphate <=> D-Ribose 5-phosphate + D-Xylulose 5-phosphate. Reaction R01641 (tkt, AB5L97_16460, AB5L97_16465), as in step 6 of module M00004.
(12) D-Ribose 5-phosphate <=> D-Ribulose 5-phosphate. Reaction R01056 (AB5L97_10660, AB5L97_16200, AB5L97_16505), as in step 5 of module M00004.
(13) From the product of step 11: D-Xylulose 5-phosphate <=> D-Ribulose 5-phosphate. Reaction R01529 (rpe), as in step 4 of module M00004.
(14) D-Ribulose 5-phosphate => D-Ribulose 1,5-bisphosphate. Reaction R01523. No gene is listed for this step.

[Reductive citrate cycle (Arnon-Buchanan cycle) (module M00173, partly present)]
(1) Acetyl-CoA <=> Pyruvate. Reaction R01196 or R10866. No gene is listed for this step.
(2) Pyruvate => Phosphoenolpyruvate. ATP + Pyruvate + H2O <=> AMP + Phosphoenolpyruvate + Orthophosphate (R00199, EC 2.7.9.2). Catalysed by pyruvate, water dikinase: ppsA (AB5L97_03005), ppsA (AB5L97_16795), AB5L97_18290, AB5L97_18295, AB5L97_18375, AB5L97_18380.
(3) Phosphoenolpyruvate => Oxaloacetate. Orthophosphate + Oxaloacetate <=> H2O + Phosphoenolpyruvate + CO2 (R00345, EC 4.1.1.31). Catalysed by phosphoenolpyruvate carboxylase: ppc (AB5L97_02995).
- Alternative to steps 2-3: Pyruvate => Oxaloacetate. ATP + Pyruvate + HCO3- <=> ADP + Orthophosphate + Oxaloacetate (R00344, EC 6.4.1.1). Catalysed by pyruvate carboxylase: AB5L97_08135.
(4) Oxaloacetate <=> (S)-Malate. Reaction R00342 (AB5L97_13100), as in step 10 of module M00009.
(5) (S)-Malate <=> Fumarate. Reaction R01082 (AB5L97_06305), as in step 9 of module M00009.
(6) Fumarate <=> Succinate. Reaction R02164 (sdhA, AB5L97_06070, sdhC, AB5L97_06080), as in step 8 of module M00009.
(7) Succinate <=> Succinyl-CoA. Reaction R00405 (sucD, sucC), as in step 7 of module M00009.
(8) Succinyl-CoA <=> 2-Oxoglutarate. Reaction R01197. No gene is listed for this step.
(9) 2-Oxoglutarate <=> Isocitrate. Reaction R00267 (AB5L97_05910), as in step 3 of module M00009.
(10) Isocitrate => cis-Aconitate. Reaction R01900 (AB5L97_08625), as in step 2 of module M00009.
(11) cis-Aconitate => Citrate. Reaction R01325 (AB5L97_08625), as in step 2 of module M00009.
(12) Citrate => (3S)-Citryl-CoA. Reaction R01322. No gene is listed for this step.
(13) (3S)-Citryl-CoA => Oxaloacetate + Acetyl-CoA. Reaction R00354. No gene is listed for this step.

[Photorespiration (module M00532, partly present)]
(1) D-Ribulose 1,5-bisphosphate => 2-Phosphoglycolate + 3-Phospho-D-glycerate. Reaction R03140. No gene is listed for this step.
(2) 2-Phosphoglycolate => Glycolate. Reaction R01334. No gene is listed for this step.
(3) Glycolate + Oxygen => Glyoxylate + Hydrogen peroxide. Reaction R00475. No gene is listed for this step.
(4) Hydrogen peroxide => Oxygen. 2 Hydrogen peroxide <=> Oxygen + 2 H2O (R00009, EC 1.11.1.6). Catalysed by catalase: AB5L97_14500.
(5) From the product of step 3: Glyoxylate + L-Glutamate => 2-Oxoglutarate + Glycine. Glycine + 2-Oxoglutarate <=> Glyoxylate + L-Glutamate (R00372, EC 2.6.1.44). Catalysed by alanine-glyoxylate transaminase / serine-glyoxylate transaminase / serine-pyruvate transaminase: AB5L97_18030.
- Alternative to step 5: Glyoxylate => Glycine. L-Alanine + Glyoxylate <=> Pyruvate + Glycine (R00369, EC 2.6.1.44). Catalysed by alanine-glyoxylate transaminase / serine-glyoxylate transaminase / serine-pyruvate transaminase: AB5L97_18030.
(6) Glycine => L-Serine. 5,10-Methylenetetrahydrofolate + Glycine + H2O <=> Tetrahydrofolate + L-Serine (R00945, EC 2.1.2.1). Catalysed by glycine hydroxymethyltransferase: glyA (AB5L97_04330), glyA (AB5L97_04755), glyA (AB5L97_06005).
(7) L-Serine + Glyoxylate <=> Hydroxypyruvate + Glycine (R00588, EC 2.6.1.45). Catalysed by alanine-glyoxylate transaminase / serine-glyoxylate transaminase / serine-pyruvate transaminase: AB5L97_18030.
(8) Hydroxypyruvate => D-Glycerate. Reaction R01388 or R01392. No gene is listed for this step.
(9) D-Glycerate => 3-Phospho-D-glycerate. Reaction R01514. No gene is listed for this step.
(10) From the product of step 7: Glycine => Ammonia. Reaction R01221 (gcvP, lpdA, gcvT, gcvH), as in step 4 of module M00621.

[Semi-phosphorylative Entner-Doudoroff pathway, gluconate => glycerate-3P (module M00308, partly present)]
(1) D-Gluconic acid => 2-Dehydro-3-deoxy-D-gluconate. Reaction R01538. No gene is listed for this step.
(2) 2-Dehydro-3-deoxy-D-gluconate => 2-Dehydro-3-deoxy-6-phospho-D-gluconate. ATP + 2-Dehydro-3-deoxy-D-gluconate <=> ADP + 2-Dehydro-3-deoxy-6-phospho-D-gluconate (R01541, EC 2.7.1.45). Catalysed by 2-dehydro-3-deoxygluconokinase: AB5L97_01885, AB5L97_03115.
(3) 2-Dehydro-3-deoxy-6-phospho-D-gluconate <=> D-Glyceraldehyde 3-phosphate + Pyruvate (R05605, EC 4.1.2.14). Catalysed by 2-dehydro-3-deoxyphosphogluconate aldolase / (4S)-4-hydroxy-2-oxoglutarate aldolase: AB5L97_01880, AB5L97_03125.
(4) D-Glyceraldehyde 3-phosphate <=> 3-Phospho-D-glyceroyl phosphate. Reaction R01061 (gap, AB5L97_10760), as in step 6 of module M00001.
(5) 3-Phospho-D-glyceroyl phosphate <=> 3-Phospho-D-glycerate. Reaction R01512 (pgk), as in step 7 of module M00001.

[Further reactions]
- Acetyl-CoA => Malonyl-CoA. ATP + Acetyl-CoA + HCO3- <=> ADP + Orthophosphate + Malonyl-CoA (R00742, EC 6.4.1.2). Catalysed by acetyl-CoA carboxylase, biotin carboxylase subunit: AB5L97_18275; acetyl-CoA carboxylase biotin carboxyl carrier protein: accB (AB5L97_18270); acetyl-CoA/propionyl-CoA/long-chain acyl-CoA carboxylase, biotin carboxylase, biotin carboxyl carrier protein: AB5L97_02115, AB5L97_06745, AB5L97_16625.
- 3-Hydroxypropionyl-CoA => Propenoyl-CoA. 3-Hydroxypropionyl-CoA <=> Propenoyl-CoA + H2O (R03045, EC 4.2.1.116). Catalysed by 3-hydroxypropionyl-coenzyme A dehydratase: AB5L97_01075, AB5L97_03070.
- Propanoyl-CoA => (S)-Methylmalonyl-CoA. ATP + Propanoyl-CoA + HCO3- <=> ADP + Orthophosphate + (S)-Methylmalonyl-CoA (R01859, EC 6.4.1.3). Catalysed by acetyl-CoA/propionyl-CoA/long-chain acyl-CoA carboxylase, biotin carboxylase, biotin carboxyl carrier protein: AB5L97_02115, AB5L97_06745, AB5L97_16625; propionyl-CoA/long-chain acyl-CoA carboxylase carboxyl transferase subunit: AB5L97_06790; acyl-CoA carboxylase epsilon subunit: AB5L97_06785.
- Crotonoyl-CoA <=> (S)-3-Hydroxybutanoyl-CoA. (S)-3-Hydroxybutanoyl-CoA <=> Crotonoyl-CoA + H2O (R03026, EC 4.2.1.150). Catalysed by short-chain-enoyl-CoA hydratase: AB5L97_16960, AB5L97_17220.
- Acetoacetyl-CoA <=> Acetyl-CoA. 2 Acetyl-CoA <=> CoA + Acetoacetyl-CoA (R00238, EC 2.3.1.9). Catalysed by acetyl-CoA C-acetyltransferase: AB5L97_09210, AB5L97_09390, AB5L97_13915, AB5L97_14125, AB5L97_15300.
- (S)-Malate <=> Pyruvate. (S)-Malate + NAD+ <=> Pyruvate + CO2 + NADH + H+ (R00214, EC 1.1.1.38). Catalysed by malate dehydrogenase (oxaloacetate-decarboxylating): AB5L97_15710, AB5L97_17460.
- Acetate => Acetyl-CoA. ATP + Acetate + CoA <=> AMP + Diphosphate + Acetyl-CoA (R00235, EC 6.2.1.1). Catalysed by acetyl-CoA synthetase: acs (AB5L97_02455), acsA (AB5L97_10205), acs (AB5L97_15490).
- Formate + Tetrahydrofolate => 10-Formyltetrahydrofolate. Tetrahydrofolate + Formate + ATP <=> ADP + Orthophosphate + 10-Formyltetrahydrofolate (R00943, EC 6.3.4.3). Catalysed by formate--tetrahydrofolate ligase: AB5L97_13300.
- 10-Formyltetrahydrofolate => 5,10-Methenyltetrahydrofolate. 5,10-Methenyltetrahydrofolate + H2O <=> 10-Formyltetrahydrofolate + H+ (R01655, EC 3.5.4.9). Catalysed by methylenetetrahydrofolate dehydrogenase (NADP+) / methenyltetrahydrofolate cyclohydrolase: AB5L97_06010.
- 5,10-Methenyltetrahydrofolate => 5,10-Methylenetetrahydrofolate. 5,10-Methylenetetrahydrofolate + NADP+ <=> 5,10-Methenyltetrahydrofolate + NADPH (R01220, EC 1.5.1.5). Catalysed by methylenetetrahydrofolate dehydrogenase (NADP+) / methenyltetrahydrofolate cyclohydrolase: AB5L97_06010.
- 5,10-Methylenetetrahydrofolate => 5-Methyltetrahydrofolate. 5-Methyltetrahydrofolate + NAD+ <=> 5,10-Methylenetetrahydrofolate + NADH + H+ (R07168, EC 1.5.1.54). Catalysed by methylenetetrahydrofolate reductase (NADH): AB5L97_02690, AB5L97_05750, AB5L97_10345.
- Propanoyl-CoA => Propenoyl-CoA. Propanoyl-CoA + Oxygen <=> Propenoyl-CoA + Hydrogen peroxide (R12356, EC 1.3.3.6). Catalysed by acyl-CoA oxidase: AB5L97_09380.
- 3-Oxopropanoate => Acetyl-CoA. 3-Oxopropanoate + CoA + NAD+ <=> Acetyl-CoA + CO2 + NADH + H+ (R00705, EC 1.2.1.18, 1.2.1.27). Catalysed by malonate-semialdehyde dehydrogenase (acetylating) / methylmalonate-semialdehyde dehydrogenase: AB5L97_00345, AB5L97_04840, AB5L97_16055.
- 3-Oxopropanoate => Acetyl-CoA. 3-Oxopropanoate + CoA + NADP+ <=> Acetyl-CoA + CO2 + NADPH + H+ (R00706, EC 1.2.1.18). Catalysed by malonate-semialdehyde dehydrogenase (acetylating) / methylmalonate-semialdehyde dehydrogenase: AB5L97_00345, AB5L97_04840, AB5L97_16055.
- D-Ribose 5-phosphate <=> 5-Phospho-alpha-D-ribose 1-diphosphate. ATP + D-Ribose 5-phosphate <=> AMP + 5-Phospho-alpha-D-ribose 1-diphosphate (R01049, EC 2.7.6.1). Catalysed by ribose-phosphate pyrophosphokinase: AB5L97_06505.
- Pyruvate => Acetyl-CoA. Pyruvate + CoA + NAD+ <=> Acetyl-CoA + CO2 + NADH + H+ (R00209, EC 1.2.1.104). Catalysed by pyruvate dehydrogenase E1 component subunit alpha: pdhA (AB5L97_10200); pyruvate dehydrogenase E1 component subunit beta: AB5L97_10195; pyruvate dehydrogenase E1 component: aceE (AB5L97_10835), aceE (AB5L97_15660); dihydrolipoyl dehydrogenase: lpdA; pyruvate dehydrogenase E2 component (dihydrolipoyllysine-residue acetyltransferase): sucB (AB5L97_08420).
- Butanoyl-CoA => Crotonoyl-CoA. Butanoyl-CoA + FAD <=> FADH2 + Crotonoyl-CoA (R01175, EC 1.3.3.6). Catalysed by acyl-CoA oxidase: AB5L97_09380.
- (S)-3-Hydroxybutanoyl-CoA <=> Acetoacetyl-CoA. (S)-3-Hydroxybutanoyl-CoA + NADP+ <=> Acetoacetyl-CoA + NADPH + H+ (R01976, EC 1.1.1.157). Catalysed by 3-hydroxybutyryl-CoA dehydrogenase: AB5L97_01070, AB5L97_14985, AB5L97_16175, AB5L97_16965.
- 2-Oxoglutarate => Succinyl-CoA. 2-Oxoglutarate + CoA + NAD+ <=> Succinyl-CoA + CO2 + NADH + H+ (R08549, EC 1.2.1.105). Catalysed by dihydrolipoyl dehydrogenase: lpdA; multifunctional 2-oxoglutarate metabolism enzyme: AB5L97_11930.
- alpha-D-Glucose 6-phosphate <=> beta-D-Fructose 6-phosphate (R02740, EC 5.3.1.9). Catalysed by glucose-6-phosphate isomerase: AB5L97_09140.
- L-Serine => Ammonia + Pyruvate. L-Serine <=> Pyruvate + Ammonia (R00220, EC 4.3.1.17, 4.3.1.19). Catalysed by L-serine dehydratase: AB5L97_04335; threonine dehydratase: ilvA (AB5L97_06235).
- Formate => CO2. Formate + NAD+ <=> H+ + CO2 + NADH (R00519, EC 1.17.1.9). Catalysed by formate dehydrogenase major subunit: fdh (AB5L97_09230); formate dehydrogenase iron-sulfur subunit: AB5L97_09235.
- D-Gluconic acid => 6-Phospho-D-gluconate. ATP + D-Gluconic acid <=> ADP + 6-Phospho-D-gluconate (R01737, EC 2.7.1.12). Catalysed by gluconokinase: AB5L97_01975, AB5L97_02205.
- Formaldehyde => Formate. Formaldehyde + NAD+ + H2O <=> Formate + NADH + H+ (R00604, EC 1.2.1.46). Catalysed by glutathione-independent formaldehyde dehydrogenase: fdhA (AB5L97_05785).

[Modules complete in this genome]
- Serine biosynthesis, glycerate-3P => serine (M00020)
- Cysteine biosynthesis, serine => cysteine (M00021)
- Formaldehyde assimilation, ribulose monophosphate pathway (M00345)
- Citrate cycle, first carbon oxidation, oxaloacetate => 2-oxoglutarate (M00010)
- Citrate cycle, second carbon oxidation, 2-oxoglutarate => oxaloacetate (M00011)
- Glyoxylate cycle (M00012)
- Glycolysis, core module involving three-carbon compounds (M00002)
- Pentose phosphate pathway (Pentose phosphate cycle) (M00004)
- PRPP biosynthesis, ribose-5P => PRPP (M00005)
- Pentose phosphate pathway, oxidative phase, glucose-6P => ribulose-5P (M00006)
- Glycolysis (Embden-Meyerhof pathway), glucose => pyruvate (M00001)
- Pentose phosphate pathway, non-oxidative phase, fructose-6P => ribose-5P (M00007)
- Citrate cycle (TCA cycle, Krebs cycle) (M00009)
- Glycine cleavage system (M00621)
- Phosphate acetyltransferase-acetate kinase pathway, acetyl-CoA => acetate (M00579)
- CAM (Crassulacean acid metabolism), dark (M00168)
- Pyruvate oxidation, pyruvate => acetyl-CoA (M00307)
- Methylcitrate cycle (M00982)
